One subsystem of S1SBMLmodel (Benjamin-Reyes-S/Constraint_Based_Models_statistics-comparison), a genome-scale metabolic model of Homo sapiens: 3 reactions and 13 genes.

1. PCFLOPm phosphatidylcholine flippase
   H2O [cytosol] + ATP [cytosol] + Phosphatidylcholine [cytosol] → H [cytosol] + ADP [cytosol] + Orthophosphate [cytosol] + Phosphatidylcholine [mitochondrion]
   Genes: (CDC50A and ATP8A1) or (ATP8A1 and CDC50B) or (CDC50A and ATP8B2) or (ATP8B2 and CDC50B) or (ATP8B1 and CDC50A) or (ATP8B1 and CDC50B) or (ATP8B4 and CDC50A) or (ATP8B4 and CDC50B) or (ATP9A and CDC50A) or (ATP9A and CDC50B) or (CDC50A and ATP9B) or (ATP9B and CDC50B) or (CDC50A and ATP10A) or (CDC50B and ATP10A) or (CDC50A and ATP10D) or (ATP10D and CDC50B) or (ATP11A and CDC50A) or (ATP11A and CDC50B) or (ATP11B and CDC50A) or (ATP11B and CDC50B) or (ATP11C and CDC50A) or (ATP11C and CDC50B) or ATP10A
   MetaNetX MNXR102401

2. PSFLIPm phosphatidylserine flippase
   H2O [cytosol] + ATP [cytosol] + Phosphatidylserine [cytosol] → H [cytosol] + ADP [cytosol] + Orthophosphate [cytosol] + Phosphatidylserine [mitochondrion]
   Genes: (CDC50A and ATP8A1) or (ATP8A1 and CDC50B) or (CDC50A and ATP8B2) or (ATP8B2 and CDC50B) or (ATP8B1 and CDC50A) or (ATP8B1 and CDC50B) or (ATP8B4 and CDC50A) or (ATP8B4 and CDC50B) or (ATP9A and CDC50A) or (ATP9A and CDC50B) or (CDC50A and ATP9B) or (ATP9B and CDC50B) or (CDC50A and ATP10A) or (CDC50B and ATP10A) or (CDC50A and ATP10D) or (ATP10D and CDC50B) or (ATP11A and CDC50A) or (ATP11A and CDC50B) or (ATP11B and CDC50A) or (ATP11B and CDC50B) or (ATP11C and CDC50A) or (ATP11C and CDC50B) or ATP8A1 or ATP10A
   MetaNetX MNXR103249

3. PEFLIPm phosphatidylethanolamine flippase
   H2O [cytosol] + ATP [cytosol] + Phosphatidylethanolamine [cytosol] → H [cytosol] + ADP [cytosol] + Orthophosphate [cytosol] + Phosphatidylethanolamine [mitochondrion]
   Genes: (CDC50A and ATP8A1) or (ATP8A1 and CDC50B) or (CDC50A and ATP8B2) or (ATP8B2 and CDC50B) or (ATP8B1 and CDC50A) or (ATP8B1 and CDC50B) or (ATP8B4 and CDC50A) or (ATP8B4 and CDC50B) or (ATP9A and CDC50A) or (ATP9A and CDC50B) or (CDC50A and ATP9B) or (ATP9B and CDC50B) or (CDC50A and ATP10A) or (CDC50B and ATP10A) or (CDC50A and ATP10D) or (ATP10D and CDC50B) or (ATP11A and CDC50A) or (ATP11A and CDC50B) or (ATP11B and CDC50A) or (ATP11B and CDC50B) or (ATP11C and CDC50A) or (ATP11C and CDC50B) or ATP8A1 or ATP10A
   MetaNetX MNXR102479

Subsystem: Mitochondrial transport - lipids